A KEGG organism pathway
Organism: Morus notabilis (Eukaryotes > Plants > Eudicots > Mulberry family)
Genes are placed on KEGG's reference pathway by orthology. The organism may not use every step.
Only part of this genome's gene assignments is listed here.

[Reaction sequence 1]
Step 1: D-Fructose 6-phosphate => D-Glucosamine 6-phosphate. L-Glutamine + D-Fructose 6-phosphate <=> L-Glutamate + D-Glucosamine 6-phosphate (R00768, EC 2.6.1.16). Catalysed by glutamine---fructose-6-phosphate transaminase (isomerizing): 21384816, 21398262.
Step 2: D-Glucosamine 6-phosphate => N-Acetyl-D-glucosamine 6-phosphate. Acetyl-CoA + D-Glucosamine 6-phosphate <=> CoA + N-Acetyl-D-glucosamine 6-phosphate (R02058, EC 2.3.1.4). Catalysed by glucosamine-phosphate N-acetyltransferase: 21398490.
Step 3: N-Acetyl-D-glucosamine 6-phosphate <=> N-Acetyl-alpha-D-glucosamine 1-phosphate (R08193, EC 5.4.2.3). Catalysed by phosphoacetylglucosamine mutase: 21406100.
Step 4: N-Acetyl-alpha-D-glucosamine 1-phosphate => UDP-N-acetyl-alpha-D-glucosamine. UTP + N-Acetyl-alpha-D-glucosamine 1-phosphate <=> Diphosphate + UDP-N-acetyl-alpha-D-glucosamine (R00416, EC 2.7.7.23). Catalysed by UDP-N-acetylglucosamine/UDP-N-acetylgalactosamine diphosphorylase: 21401232, 21401489.

[Reaction sequence 2]
Step 1: alpha-D-Glucose => alpha-D-Glucose 6-phosphate. ATP + alpha-D-Glucose <=> ADP + alpha-D-Glucose 6-phosphate (R01786, EC 2.7.1.1). Catalysed by hexokinase: 21390410, 21396697, 21399118, 21408947.
Step 2: alpha-D-Glucose 6-phosphate => D-Glucose 1-phosphate. D-Glucose 1-phosphate <=> alpha-D-Glucose 6-phosphate (R00959, EC 5.4.2.2). Catalysed by phosphoglucomutase: 21386357, 21395227.
Step 3: D-Glucose 1-phosphate => UDP-glucose. UTP + D-Glucose 1-phosphate <=> Diphosphate + UDP-glucose (R00289, EC 2.7.7.64, 2.7.7.9). Catalysed by UTP--glucose-1-phosphate uridylyltransferase: 21391176; UDP-sugar pyrophosphorylase: 21387354.

[Reaction sequence 3]
Step 1: UDP-glucose => UDP-glucuronate. UDP-glucose + H2O + 2 NAD+ <=> UDP-glucuronate + 2 NADH + 2 H+ (R00286, EC 1.1.1.22). Catalysed by UDPglucose 6-dehydrogenase: 21389547, 21390077, 21403872.
Step 2: UDP-glucuronate => UDP-D-xylose. UDP-glucuronate <=> UDP-D-xylose + CO2 (R01384, EC 4.1.1.35). Catalysed by UDP-glucuronate decarboxylase: 112093572, 21385438, 21392246, 21406265, 21409001; UDP-apiose/xylose synthase: 21397247.
Step 3: UDP-D-xylose <=> UDP-L-arabinose. UDP-L-arabinose <=> UDP-D-xylose (R01473, EC 5.1.3.5). Catalysed by UDP-arabinose 4-epimerase: 21400693, 21408622.

[Reaction sequence 4]
Step 1: UDP-glucose => UDP-4-dehydro-6-deoxy-D-glucose. UDP-glucose <=> UDP-4-dehydro-6-deoxy-D-glucose + H2O (R00293, EC 4.2.1.76). Catalysed by UDP-glucose 4,6-dehydratase: 21385590, 21400503.
Step 2: UDP-4-dehydro-6-deoxy-D-glucose <=> UDP-4-keto-rhamnose (R08704, EC 1.1.1.-, 5.1.3.-). Catalysed by 3,5-epimerase/4-reductase: 21405913.
Step 3: UDP-4-keto-rhamnose => UDP-L-rhamnose. UDP-4-keto-rhamnose + NADPH + H+ <=> UDP-L-rhamnose + NADP+ (R08705, EC 1.1.1.-). Catalysed by 3,5-epimerase/4-reductase: 21405913.

[Reaction sequence 5]
Step 1: myo-Inositol => D-Glucuronate. myo-Inositol + Oxygen <=> D-Glucuronate + H2O (R01184, EC 1.13.99.1). Catalysed by inositol oxygenase: 21385851, 21388954, 21408971.
Step 2: D-Glucuronate => D-Glucuronate 1-phosphate. ATP + D-Glucuronate <=> ADP + D-Glucuronate 1-phosphate (R01476, EC 2.7.1.43). Catalysed by glucuronokinase: 21403475.
Step 3: D-Glucuronate 1-phosphate => UDP-glucuronate. UTP + D-Glucuronate 1-phosphate <=> Diphosphate + UDP-glucuronate (R01381, EC 2.7.7.64). Catalysed by UDP-sugar pyrophosphorylase: 21387354.

[Reaction sequence 6]
Step 1: D-Mannose => D-Mannose 6-phosphate. ATP + D-Mannose <=> ADP + D-Mannose 6-phosphate (R01326, EC 2.7.1.1). Catalysed by hexokinase: 21390410, 21396697, 21399118, 21408947.
Step 2: D-Mannose 6-phosphate <=> D-Mannose 1-phosphate (R01818, EC 5.4.2.8). Catalysed by phosphomannomutase: 21389980, 21395374.
Step 3: D-Mannose 1-phosphate => GDP-mannose. GTP + D-Mannose 1-phosphate <=> Diphosphate + GDP-mannose (R00885, EC 2.7.7.13). Catalysed by mannose-1-phosphate guanylyltransferase: 21388240, 21393802, 21400005, 21409003.

[Reaction sequence 7]
Step 1: L-Arabinose => beta-L-Arabinose 1-phosphate. ATP + L-Arabinose <=> ADP + beta-L-Arabinose 1-phosphate (R01754, EC 2.7.1.46). Catalysed by L-arabinokinase: 21402798.
Step 2: beta-L-Arabinose 1-phosphate => UDP-L-arabinose. UTP + beta-L-Arabinose 1-phosphate <=> Diphosphate + UDP-L-arabinose (R03077, EC 2.7.7.64). Catalysed by UDP-sugar pyrophosphorylase: 21387354.

[Reaction sequence 8]
Step 1: GDP-mannose => GDP-4-dehydro-6-deoxy-D-mannose. GDP-mannose <=> GDP-4-dehydro-6-deoxy-D-mannose + H2O (R00888, EC 4.2.1.47). Catalysed by GDPmannose 4,6-dehydratase: 21409349.
Step 2: GDP-4-dehydro-6-deoxy-D-mannose => GDP-L-fucose. GDP-L-fucose + NADP+ <=> GDP-4-dehydro-6-deoxy-D-mannose + NADPH + H+ (R05692, EC 1.1.1.271). Catalysed by GDP-L-fucose synthase: 112095223, 21391928.

[Reaction sequence 9]
Step 1: L-Fucose => L-Fucose 1-phosphate. ATP + L-Fucose <=> ADP + L-Fucose 1-phosphate (R03161, EC 2.7.1.52). Catalysed by fucokinase / fucose-1-phosphate guanylyltransferase: 21406234.
Step 2: L-Fucose 1-phosphate => GDP-L-fucose. GTP + L-Fucose 1-phosphate <=> Diphosphate + GDP-L-fucose (R01951, EC 2.7.7.30). Catalysed by fucokinase / fucose-1-phosphate guanylyltransferase: 21406234.

[Reaction sequence 10 (genes listed for only part of it)]
Step 1: D-Ribulose 5-phosphate => D-Arabinose 5-phosphate. D-Arabinose 5-phosphate <=> D-Ribulose 5-phosphate (R01530, EC 5.3.1.13). Catalysed by arabinose-5-phosphate isomerase: 21389112.
Step 2: D-Arabinose 5-phosphate => 3-Deoxy-D-manno-octulosonate 8-phosphate. 3-Deoxy-D-manno-octulosonate 8-phosphate + Orthophosphate <=> Phosphoenolpyruvate + D-Arabinose 5-phosphate + H2O (R03254, EC 2.5.1.55). Catalysed by 2-dehydro-3-deoxyphosphooctonate aldolase (KDO 8-P synthase): 21406673.
Step 3: 3-Deoxy-D-manno-octulosonate 8-phosphate => 3-Deoxy-D-manno-octulosonate. Reaction R03350.
Step 4: 3-Deoxy-D-manno-octulosonate => CMP-3-deoxy-D-manno-octulosonate. CTP + 3-Deoxy-D-manno-octulosonate <=> Diphosphate + CMP-3-deoxy-D-manno-octulosonate (R03351, EC 2.7.7.38). Catalysed by 3-deoxy-manno-octulosonate cytidylyltransferase (CMP-KDO synthetase): 21386476, 21397652.

[Further reactions]
* D-Fructose 6-phosphate <=> D-Mannose 6-phosphate. D-Mannose 6-phosphate <=> D-Fructose 6-phosphate (R00772, EC 5.3.1.8). Catalysed by mannose-6-phosphate isomerase: 21383933, 21385942.
* N-Acetyl-alpha-D-galactosamine 1-phosphate => UDP-N-acetyl-D-galactosamine. UTP + N-Acetyl-alpha-D-galactosamine 1-phosphate <=> Diphosphate + UDP-N-acetyl-D-galactosamine (R10183, EC 2.7.7.83). Catalysed by UDP-N-acetylglucosamine/UDP-N-acetylgalactosamine diphosphorylase: 21401232, 21401489.
* N-Acetyl-D-glucosamine => N-Acetyl-D-glucosamine 6-phosphate. ATP + N-Acetyl-D-glucosamine <=> ADP + N-Acetyl-D-glucosamine 6-phosphate (R01201, EC 2.7.1.59). Catalysed by N-acetylglucosamine kinase: 21395907, 21408677.
* alpha-D-Galactose 1-phosphate => UDP-alpha-D-galactose. UDP-glucose + alpha-D-Galactose 1-phosphate <=> D-Glucose 1-phosphate + UDP-alpha-D-galactose (R00955, EC 2.7.7.12). Catalysed by UDPglucose--hexose-1-phosphate uridylyltransferase: 21406369.
* UDP-glucuronate <=> UDP-D-galacturonate (R01385, EC 5.1.3.6). Catalysed by UDP-glucuronate 4-epimerase: 21387687, 21405779, 21406005, 21408270.
* UDP-glucose <=> UDP-alpha-D-galactose (R00291, EC 5.1.3.2). Catalysed by UDP-glucose 4-epimerase: 21385819, 21393844.
* D-Glucose 1-phosphate => ADP-glucose. ATP + D-Glucose 1-phosphate <=> Diphosphate + ADP-glucose (R00948, EC 2.7.7.27). Catalysed by glucose-1-phosphate adenylyltransferase: 21390301, 21390743, 21401539, 21403243, 21404777.
* GDP-mannose <=> GDP-L-galactose (R00889, EC 5.1.3.18). Catalysed by GDP-D-mannose 3', 5'-epimerase: 112092678, 21385667, 21396531.
* GDP-mannose <=> GDP-L-gulose (R07672, EC 5.1.3.18). Catalysed by GDP-D-mannose 3', 5'-epimerase: 112092678, 21385667, 21396531.
* alpha-D-Glucose 6-phosphate <=> D-Fructose 6-phosphate (R13199, EC 5.3.1.9). Catalysed by glucose-6-phosphate isomerase: 21391114, 21404047.
* UDP-glucose => UDP-6-sulfoquinovose. UDP-glucose + Sulfite <=> UDP-6-sulfoquinovose + H2O (R05775, EC 3.13.1.1). Catalysed by UDP-sulfoquinovose synthase: 21402435.
* UDP-glucuronate => UDP-apiose. UDP-glucuronate <=> UDP-apiose + CO2 (R01386). Catalysed by UDP-apiose/xylose synthase: 21397247.
* UDP-L-arabinose <=> UDP-L-arabinofuranose (R09009, EC 5.4.99.30). Catalysed by reversibly glycosylated polypeptide / UDP-arabinopyranose mutase: 21398211, 21401152, 21409110.
* D-Fructose => D-Fructose 6-phosphate. ATP + D-Fructose <=> ADP + D-Fructose 6-phosphate (R00760, EC 2.7.1.1, 2.7.1.4). Catalysed by hexokinase: 21390410, 21396697, 21399118, 21408947; fructokinase: 21386355, 21387143, 21387543, 21403654, 21409854.
* D-Glucosamine => D-Glucosamine 6-phosphate. ATP + D-Glucosamine <=> ADP + D-Glucosamine 6-phosphate (R01961, EC 2.7.1.1). Catalysed by hexokinase: 21390410, 21396697, 21399118, 21408947.
* D-Galacturonate => 1-Phospho-alpha-D-galacturonate. ATP + D-Galacturonate <=> ADP + 1-Phospho-alpha-D-galacturonate (R01980, EC 2.7.1.44). Catalysed by galacturonokinase: 21390705.
* N-Acetyl-D-galactosamine => N-Acetyl-alpha-D-galactosamine 1-phosphate. N-Acetyl-D-galactosamine + ATP <=> N-Acetyl-alpha-D-galactosamine 1-phosphate + ADP (R08967, EC 2.7.1.157). Catalysed by N-acetylgalactosamine kinase: 21388072.

Name of this pathway: Biosynthesis of nucleotide sugars - Morus notabilis
KEGG pathway mnt01250
Class: Pathway map

[Modules complete in this genome]
* UDP-Glc biosynthesis, Glc => UDP-Glc (M00549)
* UDP-GlcNAc biosynthesis, eukaryotes, Fru-6P => UDP-GlcNAc (M00892)
* UDP-L-Ara biosynthesis, L-Ala => UDP-L-Ala (M00998)
* GDP-L-Fuc biosynthesis, GDP-Man => GDP-L-Fuc (M01016)
* UDP-Xyl/L-Ara biosynthesis, UDP-Glc => UDP-Xyl => UDP-L-Ala (M00997)
* UDP-GlcA/GalA biosynthesis, UDP-Glc => UDP-GlcA => UDP-GalA (M00999)
* UDP-L-Rha biosynthesis, UDP-Glc => UDP-L-Rha (M01021)
* UDP-GlcA biosynthesis, myo-inositol => GlcA => UDP-GlcA (M00994)
* UDP-GlcNAc biosynthesis, GlcNAc => UDP-GlcNAc (M01003)
* GDP-Man biosynthesis, Man => GDP-Man (M01015)
* GDP-L-Fuc biosynthesis, L-Fuc => GDP-L-Fuc (M01001)
* GDP-Man biosynthesis, Fru-6P => GDP-Man (M01000)
